Path2Models BMID000000141547: Cysteine and methionine metabolism
Organism: Bacillus subtilis subsp. subtilis str. RO-NN-1
42 reactions and 33 genes.
The model assigns no subsystems; reactions are grouped by the KEGG pathway of their KEGG reaction, so a group may be only a fragment of its pathway. Arrows are two-way because the pipeline did not curate directions.

- ATP + L-aspartate(1-) ⇌ 4-phosphonato-L-aspartic acid(2-) + ADP in the intracellular. ATP:L-aspartate 4-phosphotransferase (EC 2.7.2.4), encoded by I33_0434 or I33_1863 or I33_2901.
- H(+) + 4-phosphonato-L-aspartic acid(2-) + NADPH ⇌ L-aspartate 4-semialdehyde + NADP(+) + phosphate in the intracellular. L-Aspartate-4-semialdehyde:NADP+ oxidoreductase (phosphorylating) (EC 1.2.1.11), encoded by I33_1862.
- H(+) + NADH(2-) + L-aspartate 4-semialdehyde ⇌ L-homoserine zwitterion + NAD(+) in the intracellular. L-Homoserine:NAD+ oxidoreductase (EC 1.1.1.3), encoded by I33_3325.
- H(+) + L-aspartate 4-semialdehyde + NADPH ⇌ L-homoserine zwitterion + NADP(+) in the intracellular. L-homoserine:NADP+ oxidoreductase (EC 1.1.1.3), encoded by I33_3325.
- CoA + O-succinyl-L-homoserinate(1-) ⇌ L-homoserine zwitterion + succinyl-CoA(5-) in the intracellular. Succinyl-CoA:L-homoserine O-succinyltransferase (EC 2.3.1.46), encoded by I33_2249.
- H(+) + NADH(2-) + 3-mercaptopyruvate ⇌ NAD(+) + 3-Mercaptolactate in the intracellular. 3-Mercaptolactate:NAD+ oxidoreductase (EC 1.1.1.27), encoded by I33_0349.
- S-methyl-5-thio-alpha-D-ribose 1-phosphate(2-) ⇌ S-methyl-5-thio-D-ribulose 1-phosphate(2-) in the intracellular. 5-Methylthio-5-deoxy-D-ribose-1-phosphate ketol-isomerase (EC 5.3.1.23), encoded by I33_1526.
- H2O + 5-(methylsulfanyl)-2,3-dioxopentyl phosphate(2-) ⇌ S-methyl-5-thio-D-ribulose 1-phosphate(2-) in the intracellular. S-methyl-5-thio-D-ribulose-1-phosphate hydro-lyase (EC 4.2.1.109), encoded by I33_1532.
- H(+) + S-methyl-5-thio-alpha-D-ribose 1-phosphate(2-) + ADP ⇌ ATP + 5-S-methyl-5-thio-alpha-D-ribofuranose in the intracellular. ATP:S5-methyl-5-thio-D-ribose 1-phosphotransferase (EC 2.7.1.100), encoded by I33_1527.
- adenine + 5-S-methyl-5-thio-alpha-D-ribofuranose ⇌ 5'-S-methyl-5'-thioadenosine + H2O in the intracellular. Methylthioadenosine methylthioribohydrolase (EC 3.2.2.16, 3.2.2.9), encoded by I33_2769.
- H(+) + spermidine(3+) + 5'-S-methyl-5'-thioadenosine ⇌ putrescine + S-adenosylmethioninaminium in the intracellular. S-adenosylmethioninamine:putrescine 3-aminopropyltransferase (EC 2.5.1.16), encoded by I33_3895.
- H(+) + S-adenosyl-L-methionine ⇌ CO(2) + S-adenosylmethioninaminium in the intracellular. S-adenosyl-L-methionine carboxy-lyase [(5-deoxy-5-adenosyl)(3-aminopropyl)methylsulfonium-forming] (EC 4.1.1.50), encoded by I33_2958.
- H(+) + 5'-S-methyl-5'-thioadenosine + spermine(4+) ⇌ spermidine(3+) + S-adenosylmethioninaminium in the intracellular. S-adenosylmethioninamine:spermidine 3-aminopropyltransferase (EC 2.5.1.16, 2.5.1.22), encoded by I33_3895.
- H2O + L-cystathionine dizwitterion ⇌ homocysteine zwitterion + NH4(+) + pyruvate in the intracellular. L-cystathionine L-homocysteine-lyase (deaminating; pyruvate-forming) (EC 4.4.1.8), encoded by I33_1325 or I33_2767 or I33_3235.
- homocysteine zwitterion + 5-methyltetrahydropteroyltri-L-glutamate(4-) ⇌ tetrahydropteroyltri-L-glutamate(4-) + L-methionine zwitterion in the intracellular. 5-Methyltetrahydropteroyltri-L-glutamate:L-homocysteine S-methyltransferase (EC 2.1.1.14), encoded by I33_1483 or I33_0280.
- 4-methylthio-2-oxobutanoate + L-glutamate ⇌ 2-oxoglutarate + L-methionine zwitterion in the intracellular. R07396 (EC 2.6.1.2, 2.6.1.42, 2.6.1.5, 2.6.1.57, 2.6.1.6, 2.6.1.73), encoded by I33_1529.
- 2-oxoglutarate + L-cysteate(1-) ⇌ 3-sulfonatopyruvate(2-) + L-glutamate in the intracellular. L-cysteate:2-oxoglutarate aminotransferase (EC 2.6.1.1), encoded by I33_1085 or I33_2297.
- 2-oxoglutarate + 3-sulfino-L-alanine ⇌ 3-sulfinyl-pyruvate + L-glutamate in the intracellular. 3-sulfino-L-alanine:2-oxoglutarate aminotransferase (EC 2.6.1.-, 2.6.1.1), encoded by I33_1085 or I33_2297.
- 2-oxoglutarate + L-cysteine zwitterion ⇌ 3-mercaptopyruvate + L-glutamate in the intracellular. L-Cysteine:2-oxoglutarate aminotransferase (EC 2.6.1.1, 2.6.1.3), encoded by I33_1085 or I33_2297.
- 2-oxoglutarate + L-cysteine zwitterion ⇌ 3-mercaptopyruvate + glutamate(1-) in the intracellular. L-cysteine:2-oxoglutarate aminotransferase (EC 2.6.1.1), encoded by I33_1085 or I33_2297.
- H2O + ATP + L-methionine zwitterion ⇌ diphosphate(3-) + S-adenosyl-L-methionine + phosphate in the intracellular. ATP:L-methionine S-adenosyltransferase (EC 2.5.1.6), encoded by I33_3112.
- H(+) + S-adenosyl-L-homocysteine + L-methionine zwitterion ⇌ homocysteine zwitterion + S-adenosyl-L-methionine in the intracellular. S-Adenosyl-L-methionine:L-homocysteine S-methyltransferase (EC 2.1.1.-, 2.1.1.10), encoded by I33_0280 or I33_1483.
- homocysteine zwitterion + (S)-4,5-dihydroxypentane-2,3-dione ⇌ S-(5-deoxy-D-ribos-5-yl)-L-homocysteine zwitterion in the intracellular. S-(5-deoxy-D-ribos-5-yl)-L-homocysteine homocysteine-lyase [(4S)-4,5-dihydroxypentan-2,3-dione-forming] (EC 4.4.1.21), encoded by I33_3125.
- adenine + S-(5-deoxy-D-ribos-5-yl)-L-homocysteine zwitterion ⇌ S-adenosyl-L-homocysteine + H2O in the intracellular. S-Adenosyl-L-homocysteine homocysteinylribohydrolase (EC 3.2.2.9), encoded by I33_2769.
- O-succinyl-L-homoserinate(1-) + hydrogen sulfide ⇌ homocysteine zwitterion + succinate(2-) in the intracellular. O4-succinyl-L-homoserine:hydrogen sulfide S-(3-amino-3-carboxypropyl)transferase (EC 2.5.1.-, 2.5.1.48, 4.2.99.9), encoded by I33_1324.
- H(+) + thioredoxin + trioxidosulfanidosulfate(1-) + O-acetyl-L-homoserine zwitterion ⇌ homocysteine zwitterion + thioredoxin disulfide + acetate + HSO(3)(-) in the intracellular. O-acetyl-L-homoserine acetate-lyase (L-homocysteine forming) (EC 2.5.1.49), encoded by I33_1324.
- acetate + L-cysteine zwitterion ⇌ O-acetyl-L-serine zwitterion + hydrogen sulfide in the intracellular. O3-acetyl-L-serine:hydrogen-sulfide 2-amino-2-carboxyethyltransferase (EC 2.5.1.47, 2.5.1.49, 2.5.1.65, 4.2.99.8), encoded by I33_0087 or I33_2768 or I33_3053.
- CoA + O-acetyl-L-serine zwitterion ⇌ acetyl-CoA(4-) + L-serine in the intracellular. acetyl-CoA:L-serine O-acetyltransferase (EC 2.3.1.30), encoded by I33_0124.
- 2-aminoacrylic acid + H2O ⇌ L-serine in the intracellular. L-Serine hydro-lyase (EC 4.3.1.17), encoded by I33_1771 or I33_1772.
- H2O + L-cysteine zwitterion ⇌ H(+) + NH4(+) + pyruvate + hydrogen sulfide in the intracellular. L-Cysteine hydrogen-sulfide-lyase (deaminating; pyruvate-forming) (EC 4.1.99.1, 4.4.1.1, 4.4.1.8), encoded by I33_1325 or I33_2767 or I33_3235.
- O-acetyl-L-homoserine zwitterion + hydrogen sulfide ⇌ homocysteine zwitterion + acetate in the intracellular. O-acetyl-L-homoserine:hydrogen sulfide S-(3-amino-3-carboxypropyl)transferase (EC 2.5.1.49, 4.2.99.10, 4.2.99.8), encoded by I33_1324.
- H(+) + acetate + L-cystathionine dizwitterion ⇌ L-cysteine zwitterion + O-acetyl-L-homoserine zwitterion in the intracellular. O-Acetyl-L-homoserine succinate-lyase (adding cysteine) (EC 2.5.1.48, 2.5.1.49, 4.2.99.9), encoded by I33_1324.
- H(+) + succinate(2-) + L-cystathionine dizwitterion ⇌ L-cysteine zwitterion + O-succinyl-L-homoserinate(1-) in the intracellular. O-Succinyl-L-homoserine succinate-lyase (adding cysteine) (EC 2.5.1.48, 4.2.99.9), encoded by I33_1324.
- H(+) + H2O + O-succinyl-L-homoserinate(1-) ⇌ 2 H(+) + NH4(+) + 2-oxobutanoate + succinate(2-) in the intracellular. O-Succinyl-L-homoserine succinate-lyase (deaminating; 2-oxobutanoate-forming) (EC 2.5.1.48, 4.2.99.9), encoded by I33_1324.
- H2O + L-cystine zwitterion ⇌ NH4(+) + pyruvate + 3-disulfanyl-L-alanine zwitterion in the intracellular. L-Cystine L-Cysteine-lyase (deaminating) (EC 4.4.1.1, 4.4.1.8), encoded by I33_1325 or I33_2767 or I33_3235.
- H2O + dioxygen + L-methionine zwitterion ⇌ NH4(+) + hydrogen peroxide + 4-methylthio-2-oxobutanoate in the intracellular. L-Methionine:oxygen oxidoreductase (deaminating) (EC 1.4.3.2), encoded by I33_1529.
- H(+) + 4-methylthio-2-oxobutanoate + formate ⇌ dioxygen + 1,2-dihydroxy-3-keto-5-methylthiopentene in the intracellular. 1,2-dihydroxy-5-(methylthio)pent-1-en-3-one:oxygen oxidoreductase (formate-forming) (EC 1.13.11.54), encoded by I33_1533.
- H2O + 5-(methylsulfanyl)-2,3-dioxopentyl phosphate(2-) ⇌ H(+) + 1,2-dihydroxy-3-keto-5-methylthiopentene + phosphate in the intracellular. 2-hydroxy-5-(methylthio)-3-oxopent-1-enyl phosphate phosphohydrolase (EC 3.1.3.77, 3.1.3.87), encoded by I33_1531.
- H(+) + dioxygen + 1,2-dihydroxy-3-keto-5-methylthiopentene ⇌ H(+) + 3-(methylthio)propionate + carbon monoxide(1+) + formate in the intracellular. 1,2-dihydroxy-5-(methylthio)pent-1-en-3-one:oxygen oxidoreductase (formate- and CO-forming) (EC 1.13.11.53), encoded by I33_1533.
- L-methionine zwitterion + (6S)-5,6,7,8-tetrahydrofolate ⇌ homocysteine zwitterion + 5-methyltetrahydrofolate(2-) in the intracellular. 5-Methyltetrahydrofolate:L-homocysteine S-methyltransferase (EC 2.1.1.13, 2.1.1.14), encoded by I33_0280 or I33_1483.
- homocysteine zwitterion + betaine ⇌ N,N-dimethylglycine zwitterion + L-methionine zwitterion in the intracellular. Trimethylaminoacetate:L-homosysteine S-methyltransferase (EC 2.1.1.5), encoded by I33_0280 or I33_1483.
- 5-(methylsulfanyl)-2,3-dioxopentyl phosphate(2-) ⇌ 5-(methylsulfanyl)-2,3-dioxopentyl phosphate(2-) in the intracellular. 2,3-diketo-5-methylthiopentyl-1-phosphate keto---enol-isomerase (EC 3.1.3.77, 5.3.2.-, 5.3.2.5), encoded by I33_1530.

Genes: I33_0434, I33_1863, I33_2901, I33_1862, I33_3325, I33_1529, I33_1531, I33_1533, I33_1530, I33_1532, I33_1526, I33_1527, I33_2769, I33_3895, I33_2958, I33_1325, I33_2767, I33_3235, I33_1483, I33_0280, I33_3112, I33_3125, I33_1324, I33_0087, I33_2768, I33_3053, I33_0124, I33_1771, I33_1772, I33_1085, I33_2297, I33_0349, I33_2249